# Biosynthesis of nucleotide sugars - Rhizobium sp. Kim5
KEGG pathway rhk01250
Organism: Rhizobium sp. Kim5 (Prokaryotes > Bacteria > Alphaproteobacteria > Rhizobium)
Derived from the reference map by orthology, which does not show that the pathway is active here.
Class: Pathway map

[UDP-MurNAc biosynthesis, Fru-6P => UDP-MurNAc (module M00995, complete in this genome)]
Step 1: D-Fructose 6-phosphate => D-Glucosamine 6-phosphate. L-Glutamine + D-Fructose 6-phosphate <=> L-Glutamate + D-Glucosamine 6-phosphate (R00768, EC 2.6.1.16). Catalysed by glutamine---fructose-6-phosphate transaminase (isomerizing): glmS (Kim5_CH02203), Kim5_CH04402.
Step 2: D-Glucosamine 6-phosphate => alpha-D-Glucosamine 1-phosphate. alpha-D-Glucosamine 1-phosphate <=> D-Glucosamine 6-phosphate (R02060, EC 5.4.2.10). Catalysed by phosphoglucosamine mutase: glmM (Kim5_CH03779).
Step 3: alpha-D-Glucosamine 1-phosphate => N-Acetyl-alpha-D-glucosamine 1-phosphate. Acetyl-CoA + alpha-D-Glucosamine 1-phosphate <=> CoA + N-Acetyl-alpha-D-glucosamine 1-phosphate (R05332, EC 2.3.1.157). Catalysed by bifunctional UDP-N-acetylglucosamine pyrophosphorylase / glucosamine-1-phosphate N-acetyltransferase: glmU (Kim5_CH02202).
Step 4: N-Acetyl-alpha-D-glucosamine 1-phosphate => UDP-N-acetyl-alpha-D-glucosamine. UTP + N-Acetyl-alpha-D-glucosamine 1-phosphate <=> Diphosphate + UDP-N-acetyl-alpha-D-glucosamine (R00416, EC 2.7.7.23). Catalysed by bifunctional UDP-N-acetylglucosamine pyrophosphorylase / glucosamine-1-phosphate N-acetyltransferase: glmU.
Step 5: UDP-N-acetyl-alpha-D-glucosamine => UDP-N-acetyl-3-(1-carboxyvinyl)-D-glucosamine. Phosphoenolpyruvate + UDP-N-acetyl-alpha-D-glucosamine <=> UDP-N-acetyl-3-(1-carboxyvinyl)-D-glucosamine + Orthophosphate (R00660, EC 2.5.1.7). Catalysed by UDP-N-acetylglucosamine 1-carboxyvinyltransferase: murA (Kim5_CH00612).
Step 6: UDP-N-acetyl-3-(1-carboxyvinyl)-D-glucosamine => UDP-N-acetylmuramate. UDP-N-acetylmuramate + NAD+ <=> UDP-N-acetyl-3-(1-carboxyvinyl)-D-glucosamine + NADH + H+ (R03191, EC 1.3.1.98). Catalysed by UDP-N-acetylmuramate dehydrogenase: murB (Kim5_CH03058). Alternatively: UDP-N-acetylmuramate + NADP+ <=> UDP-N-acetyl-3-(1-carboxyvinyl)-D-glucosamine + NADPH + H+ (R03192, EC 1.3.1.98). Catalysed by UDP-N-acetylmuramate dehydrogenase: murB.

[dTDP-L-Rha biosynthesis, Glc-1P => dTDP-L-Rha (module M00793, complete in this genome)]
Step 1: D-Glucose 1-phosphate => dTDP-glucose. dTTP + D-Glucose 1-phosphate <=> Diphosphate + dTDP-glucose (R02328, EC 2.7.7.24). Catalysed by glucose-1-phosphate thymidylyltransferase: rmlA-1 (Kim5_CH00895), rmlA-2 (Kim5_CH01641).
Step 2: dTDP-glucose => dTDP-4-oxo-6-deoxy-D-glucose. dTDP-glucose <=> dTDP-4-oxo-6-deoxy-D-glucose + H2O (R06513, EC 4.2.1.46). Catalysed by dTDP-glucose 4,6-dehydratase: rfbB (Kim5_CH01643).
Step 3: dTDP-4-oxo-6-deoxy-D-glucose <=> dTDP-4-dehydro-beta-L-rhamnose (R06514, EC 5.1.3.13). Catalysed by dTDP-4-dehydrorhamnose 3,5-epimerase: rfbC (Kim5_CH01644).
Step 4: dTDP-4-dehydro-beta-L-rhamnose => dTDP-L-rhamnose. dTDP-L-rhamnose + NADP+ <=> dTDP-4-dehydro-beta-L-rhamnose + NADPH + H+ (R02777, EC 1.1.1.133). Catalysed by dTDP-4-dehydrorhamnose reductase: rfbD (Kim5_CH01642).

[UDP-Glc biosynthesis, Glc => UDP-Glc (module M00549, complete in this genome)]
Step 1: alpha-D-Glucose => alpha-D-Glucose 6-phosphate. ATP + alpha-D-Glucose <=> ADP + alpha-D-Glucose 6-phosphate (R01786, EC 2.7.1.2). Catalysed by glucokinase: glk (Kim5_CH00190).
Step 2: alpha-D-Glucose 6-phosphate => D-Glucose 1-phosphate. D-Glucose 1-phosphate <=> alpha-D-Glucose 6-phosphate (R00959, EC 5.4.2.2). Catalysed by phosphoglucomutase: pgm (Kim5_CH03952).
Step 3: D-Glucose 1-phosphate => UDP-glucose. UTP + D-Glucose 1-phosphate <=> Diphosphate + UDP-glucose (R00289, EC 2.7.7.9). Catalysed by UTP--glucose-1-phosphate uridylyltransferase: exoN (Kim5_CH03903).

[UDP-Xyl/L-Ara biosynthesis, UDP-Glc => UDP-Xyl => UDP-L-Ala (module M00997, complete in this genome)]
Step 1: UDP-glucose => UDP-glucuronate. UDP-glucose + H2O + 2 NAD+ <=> UDP-glucuronate + 2 NADH + 2 H+ (R00286, EC 1.1.1.22). Catalysed by UDPglucose 6-dehydrogenase: rkpK (Kim5_CH03510).
Step 2: UDP-glucuronate => UDP-D-xylose. UDP-glucuronate <=> UDP-D-xylose + CO2 (R01384, EC 4.1.1.35). Catalysed by UDP-glucuronate decarboxylase: Kim5_CH00073, Kim5_PD00347, Kim5_PD00359.
Step 3: UDP-D-xylose <=> UDP-L-arabinose. UDP-L-arabinose <=> UDP-D-xylose (R01473, EC 5.1.3.5). Catalysed by UDP-arabinose 4-epimerase: exoB-1 (Kim5_CH00074).

[UDP-QuiNAc biosynthesis, UDP-GlcNAc => UDP-QuiNAc (module M01009, complete in this genome)]
Step 1: UDP-N-acetyl-alpha-D-glucosamine => UDP-2-acetamido-4-dehydro-2,6-dideoxyglucose. UDP-N-acetyl-alpha-D-glucosamine <=> UDP-2-acetamido-4-dehydro-2,6-dideoxyglucose + H2O (R10266, EC 4.2.1.135). Catalysed by UDP-N-acetylglucosamine 4,6-dehydratase: Kim5_CH00874, Kim5_PD00288.
Step 2: UDP-2-acetamido-4-dehydro-2,6-dideoxyglucose => UDP-2-acetamido-2,6-dideoxy-alpha-D-glucose. UDP-2-acetamido-4-dehydro-2,6-dideoxyglucose + NADPH + H+ <=> UDP-2-acetamido-2,6-dideoxy-alpha-D-glucose + NADP+ (R12556, EC 1.1.1.426). Catalysed by UDP-N-acetyl-alpha-D-quinovosamine dehydrogenase: Kim5_CH03057. Alternatively: UDP-2-acetamido-4-dehydro-2,6-dideoxyglucose + NADH + H+ <=> UDP-2-acetamido-2,6-dideoxy-alpha-D-glucose + NAD+ (R12760, EC 1.1.1.426). Catalysed by UDP-N-acetyl-alpha-D-quinovosamine dehydrogenase: Kim5_CH03057.

[GDP-L-Fuc biosynthesis, GDP-Man => GDP-L-Fuc (module M01016, complete in this genome)]
Step 1: GDP-mannose => GDP-4-dehydro-6-deoxy-D-mannose. GDP-mannose <=> GDP-4-dehydro-6-deoxy-D-mannose + H2O (R00888, EC 4.2.1.47). Catalysed by GDPmannose 4,6-dehydratase: noeL-1 (Kim5_CH00875), noeL-2 (Kim5_PD00349).
Step 2: GDP-4-dehydro-6-deoxy-D-mannose => GDP-L-fucose. GDP-L-fucose + NADP+ <=> GDP-4-dehydro-6-deoxy-D-mannose + NADPH + H+ (R05692, EC 1.1.1.271). Catalysed by GDP-L-fucose synthase: Kim5_CH00876.

[CMP-KDO biosynthesis, ribulose-5P => CMP-KDO (module M00063, partly present)]
Step 1: D-Ribulose 5-phosphate => D-Arabinose 5-phosphate. D-Arabinose 5-phosphate <=> D-Ribulose 5-phosphate (R01530, EC 5.3.1.13). Catalysed by arabinose-5-phosphate isomerase: kdsD (Kim5_CH03901).
Step 2: D-Arabinose 5-phosphate => 3-Deoxy-D-manno-octulosonate 8-phosphate. 3-Deoxy-D-manno-octulosonate 8-phosphate + Orthophosphate <=> Phosphoenolpyruvate + D-Arabinose 5-phosphate + H2O (R03254, EC 2.5.1.55). Catalysed by 2-dehydro-3-deoxyphosphooctonate aldolase (KDO 8-P synthase): kdsA (Kim5_CH02087).
Step 3: 3-Deoxy-D-manno-octulosonate 8-phosphate => 3-Deoxy-D-manno-octulosonate. Reaction R03350. No gene is listed for this step.
Step 4: 3-Deoxy-D-manno-octulosonate => CMP-3-deoxy-D-manno-octulosonate. CTP + 3-Deoxy-D-manno-octulosonate <=> Diphosphate + CMP-3-deoxy-D-manno-octulosonate (R03351, EC 2.7.7.38). Catalysed by 3-deoxy-manno-octulosonate cytidylyltransferase (CMP-KDO synthetase): kdsB (Kim5_CH00149).

[UDP-ManNAc3NAcA biosynthesis, UDP-GlcNAc => UDP-ManNAc3NAcA (module M01035, partly present)]
Step 1: UDP-N-acetyl-alpha-D-glucosamine => UDP-N-acetyl-2-amino-2-deoxy-D-glucuronate. UDP-N-acetyl-alpha-D-glucosamine + 2 NAD+ + H2O <=> UDP-N-acetyl-2-amino-2-deoxy-D-glucuronate + 2 NADH + 2 H+ (R00421, EC 1.1.1.136). Catalysed by UDP-N-acetyl-D-glucosamine dehydrogenase: Kim5_PB00046.
Step 2: UDP-N-acetyl-2-amino-2-deoxy-D-glucuronate => UDP-2-acetamido-2-deoxy-alpha-D-ribo-hex-3-uluronate. UDP-N-acetyl-2-amino-2-deoxy-D-glucuronate + NAD+ <=> UDP-2-acetamido-2-deoxy-alpha-D-ribo-hex-3-uluronate + NADH + H+ (R10140, EC 1.1.1.335). Catalysed by UDP-N-acetyl-2-amino-2-deoxyglucuronate dehydrogenase: Kim5_CH00859.
Step 3: UDP-2-acetamido-2-deoxy-alpha-D-ribo-hex-3-uluronate => UDP-2-acetamido-3-amino-2,3-dideoxy-alpha-D-glucuronate. Reaction R10141. No gene is listed for this step.
Step 4: UDP-2-acetamido-3-amino-2,3-dideoxy-alpha-D-glucuronate => UDP-2,3-diacetamido-2,3-dideoxy-alpha-D-glucuronate. Acetyl-CoA + UDP-2-acetamido-3-amino-2,3-dideoxy-alpha-D-glucuronate <=> CoA + UDP-2,3-diacetamido-2,3-dideoxy-alpha-D-glucuronate (R10100, EC 2.3.1.201). Catalysed by UDP-2-acetamido-3-amino-2,3-dideoxy-glucuronate N-acetyltransferase: Kim5_PD00362.
Step 5: UDP-2,3-diacetamido-2,3-dideoxy-alpha-D-glucuronate => UDP-2,3-diacetamido-2,3-dideoxy-alpha-D-mannuronate. Reaction R09600. No gene is listed for this step.

[GDP-D-Rha4N biosynthesis, Fru-6P => GDP-D-Rha4N (module M01006, partly present)]
Step 1: D-Fructose 6-phosphate <=> D-Mannose 6-phosphate. Reaction R00772. No gene is listed for this step.
Step 2: D-Mannose 6-phosphate <=> D-Mannose 1-phosphate (R01818, EC 5.4.2.8). Catalysed by phosphomannomutase: noeK (Kim5_CH03516).
Step 3: D-Mannose 1-phosphate => GDP-mannose. GTP + D-Mannose 1-phosphate <=> Diphosphate + GDP-mannose (R00885, EC 2.7.7.13). Catalysed by mannose-1-phosphate guanylyltransferase: noeJ (Kim5_CH03517).
Step 4: GDP-mannose => GDP-4-dehydro-6-deoxy-D-mannose. Reaction R00888 (noeL-1, noeL-2), as in step 1 of module M01016.
Step 5: GDP-4-dehydro-6-deoxy-D-mannose => GDP-4-amino-4,6-dideoxy-alpha-D-mannose. Reaction R10460. No gene is listed for this step.

[UDP-MurNAc biosynthesis, anhMurNAc => UDP-MurNAc (module M00996, partly present)]
Step 1: 1,6-Anhydro-N-acetyl-beta-muramate => N-Acetylmuramic acid 6-phosphate. ATP + 1,6-Anhydro-N-acetyl-beta-muramate + H2O <=> ADP + N-Acetylmuramic acid 6-phosphate (R12755, EC 2.7.1.170). Catalysed by anhydro-N-acetylmuramic acid kinase: anmK (Kim5_CH02393).
Step 2: N-Acetylmuramic acid 6-phosphate => N-Acetylmuramate. Reaction R11785. No gene is listed for this step.
Step 3: N-Acetylmuramate => N-Acetylmuramic acid alpha-1-phosphate. N-Acetylmuramate + ATP <=> N-Acetylmuramic acid alpha-1-phosphate + ADP (R11024, EC 2.7.1.221). Catalysed by N-acetylmuramate 1-kinase: Kim5_CH00029.
Step 4: N-Acetylmuramic acid alpha-1-phosphate => UDP-N-acetylmuramate. N-Acetylmuramic acid alpha-1-phosphate + UTP <=> UDP-N-acetylmuramate + Diphosphate (R11025, EC 2.7.7.99). Catalysed by N-acetyl-alpha-D-muramate 1-phosphate uridylyltransferase: Kim5_CH00028.

[Further reactions]
CDP-3,6-dideoxy-D-glucose <=> CDP-3,6-dideoxy-D-mannose (R04266, EC 5.1.3.10). Catalysed by CDP-paratose 2-epimerase: Kim5_PD00342.
dTDP-4-oxo-6-deoxy-D-glucose => dTDP-4-amino-4,6-dideoxy-D-galactose. dTDP-4-amino-4,6-dideoxy-D-galactose + 2-Oxoglutarate <=> dTDP-4-oxo-6-deoxy-D-glucose + L-Glutamate (R04438, EC 2.6.1.59). Catalysed by dTDP-4-amino-4,6-dideoxygalactose transaminase: Kim5_CH00892.
N-Acetyl-D-glucosamine => N-Acetyl-D-glucosamine 6-phosphate. ATP + N-Acetyl-D-glucosamine <=> ADP + N-Acetyl-D-glucosamine 6-phosphate (R01201, EC 2.7.1.59). Catalysed by N-acetylglucosamine kinase: Kim5_CH04049.
UDP-glucuronate <=> UDP-D-galacturonate (R01385, EC 5.1.3.6). Catalysed by UDP-glucuronate 4-epimerase: lpsL (Kim5_CH03520).
UDP-glucose <=> UDP-alpha-D-galactose (R00291, EC 5.1.3.2). Catalysed by UDP-glucose 4-epimerase: exoB-2 (Kim5_CH00603), Kim5_CH00870, Kim5_CH03467, Kim5_CH03818, exoB-3 (Kim5_CH04349), Kim5_PD00366.
D-Glucose 1-phosphate => ADP-glucose. ATP + D-Glucose 1-phosphate <=> Diphosphate + ADP-glucose (R00948, EC 2.7.7.27). Catalysed by glucose-1-phosphate adenylyltransferase: glgC (Kim5_CH03950).
dTDP-6-deoxy-beta-L-talose <=> dTDP-L-rhamnose (R10279, EC 5.1.3.25). Catalysed by dTDP-L-rhamnose 4-epimerase: Kim5_PD00341.
alpha-D-Glucose 6-phosphate <=> D-Fructose 6-phosphate (R13199, EC 5.3.1.9). Catalysed by glucose-6-phosphate isomerase: pgi (Kim5_CH00506).
UDP-glucose => UDP-6-sulfoquinovose. UDP-glucose + Sulfite <=> UDP-6-sulfoquinovose + H2O (R05775, EC 3.13.1.1). Catalysed by UDP-sulfoquinovose synthase: Kim5_CH03790.
N-Acetyl-D-glucosamine => N-Acetyl-alpha-D-glucosamine 1-phosphate. N-Acetyl-D-glucosamine + ATP <=> N-Acetyl-alpha-D-glucosamine 1-phosphate + ADP (R08968, EC 2.7.1.162, 2.7.1.-). Catalysed by N-acetylmuramate 1-kinase: Kim5_CH00029.
D-Fructose => D-Fructose 6-phosphate. ATP + D-Fructose <=> ADP + D-Fructose 6-phosphate (R00760, EC 2.7.1.4). Catalysed by fructokinase: frk (Kim5_CH00503).

[Modules complete in this genome]
UDP-Glc biosynthesis, Glc => UDP-Glc (M00549)
dTDP-L-Rha biosynthesis, Glc-1P => dTDP-L-Rha (M00793)
UDP-GlcNAc biosynthesis, prokaryotes, Fru-6P => UDP-GlcNAc (M00909)
UDP-MurNAc biosynthesis, Fru-6P => UDP-MurNAc (M00995)
GDP-L-Fuc biosynthesis, GDP-Man => GDP-L-Fuc (M01016)
UDP-Xyl/L-Ara biosynthesis, UDP-Glc => UDP-Xyl => UDP-L-Ala (M00997)
UDP-GlcA/GalA biosynthesis, UDP-Glc => UDP-GlcA => UDP-GalA (M00999)
UDP-QuiNAc biosynthesis, UDP-GlcNAc => UDP-QuiNAc (M01009)
